L-threonine degradation V in an organism or community that the file does not name
Subsystem of agita_genomic (mishakula-group/Dechloromonas_agitata_GSM), a genome-scale metabolic model of an organism or community that the file does not name. It holds 5 reactions and 2 genes.

reaction | equation | compartment | EC | gene rule | PMID
L-serine ammonia-lyase | L-Serine-c0 → Pyruvate-c0 + NH3-c0 | cytosol | 4.3.1.19, 4.2.1.16 | NZ_KI912532_1_993246_991717 | -
L-threonine ammonia-lyase (2-oxobutanoate-forming) | L-Threonine-c0 → NH3-c0 + 2-Oxobutyrate-c0 | cytosol | 4.3.1.19, 4.2.1.16 | NZ_KI912532_1_993246_991717 | -
3-methyl-2-oxobutanoate:NAD+ oxidoreductase (CoA-mehtylpropanoylating) | NAD-c0 + CoA-c0 + 3-Methyl-2-oxobutanoate-c0 → CO2-c0 + NADH-c0 + Isobutyryl-CoA-c0 | cytosol | 1.2.1.25 | NZ_KI912532_1_1383552_1382680 | -
4-methyl-2-oxopentanoate:NAD+ oxidoreductase (CoA-mehtylpropanoylating) | NAD-c0 + CoA-c0 + 4MOP-c0 → CO2-c0 + NADH-c0 + Isovaleryl-CoA-c0 | cytosol | 1.2.1.25 | NZ_KI912532_1_1383552_1382680 | -
(S)-3-methyl-2-oxopentanoate:NAD+ 2-oxidoreductase (CoA-methylbutanoylating) | NAD-c0 + CoA-c0 + 3MOP-c0 → CO2-c0 + NADH-c0 + 2-Methylbutyryl-CoA-c0 | cytosol | 1.2.1.25 | NZ_KI912532_1_1383552_1382680 | -

Genes: NZ_KI912532_1_993246_991717, NZ_KI912532_1_1383552_1382680